Fragaria_vesca_SEED_model (dengxiao01/model_contorl): L-methionine biosynthesis I
Organism: Fragaria vesca
3 reactions and 3 genes.
The model file names no subsystems; reactions are grouped by the subsystem or pathway that their identifiers have in BiGG, VMH, KEGG or MetaCyc, so a group may be only a fragment of its pathway.

1. tetrahydropteroyltriglutamate methyltransferase, EC 2.1.1.14
   Homocysteine + 5-Methyltetrahydropteroyltri-L-glutamate ⇌ L-Methionine + H4PteGlu3  (cytosol_0)
   Genes: mrna08023.1-v1.0-hybrid or mrna07680.1-v1.0-hybrid or mrna14995.1-v1.0-hybrid

2. tetrahydropteroyltriglutamate methyltransferase d0, EC 2.1.1.14
   Homocysteine + 5-Methyltetrahydropteroyltri-L-glutamate ⇌ L-Methionine + H4PteGlu3  (stroma_0)
   Genes: mrna08023.1-v1.0-hybrid or mrna07680.1-v1.0-hybrid or mrna14995.1-v1.0-hybrid

3. tetrahydropteroyltriglutamate methyltransferase x0, EC 2.1.1.14
   Homocysteine + 5-Methyltetrahydropteroyltri-L-glutamate ⇌ L-Methionine + H4PteGlu3  (peroxisome_0)
   Genes: mrna08023.1-v1.0-hybrid or mrna07680.1-v1.0-hybrid or mrna14995.1-v1.0-hybrid